# Cardiolipin Biosynthesis CL(18:1(9Z)/16:1(9Z)/16:1(9Z)/18:2(9Z,12Z)) (SMP0291696)

Organism: Mus musculus
Category: Metabolite Pathway / Metabolic

## Summary
Cardiolipin (CL) is an important component of the inner mitochondrial membrane where it constitutes about 20% of the total lipid composition. It is essential for the optimal function of numerous enzymes that are involved in mitochondrial energy metabolism (Wikipedia). Cardiolipin biosynthesis occurs mainly in the mitochondria, but there also exists an alternative synthesis route for CDP-diacylglycerol that takes place in the endoplasmic reticulum. This second route may supplement this pathway. All membrane-localized enzymes are coloured dark green in the image. First, dihydroxyacetone phosphate (or glycerone phosphate) from glycolysis is used by the cytosolic enzyme glycerol-3-phosphate dehydrogenase [NAD(+)] to synthesize sn-glycerol 3-phosphate. Second, the mitochondrial outer membrane enzyme glycerol-3-phosphate acyltransferase esterifies an acyl-group to the sn-1 position of sn-glycerol 3-phosphate to form 1-acyl-sn-glycerol 3-phosphate (lysophosphatidic acid or LPA). Third, the enzyme 1-acyl-sn-glycerol-3-phosphate acyltransferase converts LPA into phosphatidic acid (PA or 1,2-diacyl-sn-glycerol 3-phosphate) by esterifying an acyl-group to the sn-2 position of the glycerol backbone. PA is then transferred to the inner mitochondrial membrane to continue cardiolipin synthesis. Fourth, magnesium-dependent phosphatidate cytidylyltransferase catalyzes the conversion of PA into CDP-diacylglycerol. Fifth, CDP-diacylglycerol--glycerol-3-phosphate 3-phosphatidyltransferase synthesizes phosphatidylglycerophosphate (PGP). Sixth, phosphatidylglycerophosphatase and protein-tyrosine phosphatase dephosphorylates PGP to form phosphatidylglycerol (PG). Last, cardiolipin synthase catalyzes the synthesis of cardiolipin by transferring a phosphatidyl group from a second CDP-diacylglycerol to PG. It requires a divalent metal cation cofactor.

## References
PMID 3027100, PMID 3755721, PMID 3015943, PMID 1721057, PMID 16682971, PMID 16141072